A KEGG organism pathway
Organism: Aequorivita iocasae (Prokaryotes > Bacteria > Bacteroidota > Aequorivita)
The steps and any description are KEGG's general ones. This genome's genes are matched to them by orthology.

## Reactions
Sulfate => Adenylyl sulfate. ATP + Sulfate <=> Diphosphate + Adenylyl sulfate (R00529, EC 2.7.7.4). Catalysed by sulfate adenylyltransferase subunit 1: JK629_11480; sulfate adenylyltransferase subunit 2: cysD (JK629_11470).
Adenylyl sulfate => 3'-Phosphoadenylyl sulfate. ATP + Adenylyl sulfate <=> ADP + 3'-Phosphoadenylyl sulfate (R00509, EC 2.7.1.25). Catalysed by adenylylsulfate kinase: cysC (JK629_11460).

The pathway described above: Sulfur cycle - Aequorivita iocasae
KEGG pathway aic01320
Class: Pathway map

Sulfur is one of the six most common chemical elements CHNOPS that constitute living organisms. This map shows a biogeochemical cycle of sulfur compounds and how different microorganisms are responsible for chemical transformations under different environments including atmospheric, hydrospheric and lithospheric environments. Details of chemical reactions and responsible enzymes are shown in map00920 for Sulfur metabolism. Here chemical transformations are represented by KEGG modules, including sulfur reduction from elemental sulfur to hydrogen sulfide by sulfur-reducing bacteria and archaea, sulfide oxidation from hydrogen sulfide to elemental sulfur by sulfur-oxidizing phototrophs, sulfur oxidataion from thiosulfate to sulfate by sulfur-oxidizing chemotrophs, dissimilatory sulfate reduction by sulfate-reducing bacteria and archaea, and assimilatory sulfate reduction by both prokaryotes and eukaryotes excluding animals.
